One subsystem of SRR9220250.asm1 (Gibbons-Lab/2021_microbiome_course_data), a genome-scale metabolic model of an organism or community that the file does not name: 13 reactions and 17 genes.
The model file names no subsystems; reactions are grouped by the subsystem or pathway that their identifiers have in BiGG, VMH, KEGG or MetaCyc, so a group may be only a fragment of its pathway.

reaction | equation | compartment | EC | gene rule | PMID
ATP synthase (four protons for one ATP) (periplasm) | ADP [cytosol] + 4 H+ [periplasm] + Phosphate [cytosol] <-> ATP [cytosol] + H2O [cytosol] + 3 H+ [cytosol] | several | 3.6.3.14 | (k141_50_66 and k141_50_70 and k141_50_72) or (k141_50_70 and k141_50_71 and k141_50_72) or (k141_50_66 and k141_50_70 and k141_50_71 and k141_50_72) | -
Calcium transport via ABC system | ATP [cytosol] + Calcium [extracellular space] + H2O [cytosol] -> ADP [cytosol] + Calcium [cytosol] + H+ [cytosol] + Phosphate [cytosol] | several | 3.6.3.8 | k141_84_1 | -
Cytochrome oxidase bd (menaquinol-8: 2 protons) (periplasm) | 2 H+ [cytosol] + Menaquinol 8 [cytosol] + 0.5 O2 [cytosol] -> H2O [cytosol] + 2 H+ [periplasm] + Menaquinone 8 [cytosol] | several | - | k141_15_18 and k141_80_35 | -
NADH dehydrogenase (ubiquinone-8 ) | H+ + NADH + Ubiquinone-8 -> NAD+ + Ubiquinol-8 | cytosol | - | k141_26_13 | -
NADPH Quinone Reductase (Ubiquinone-8) | H+ + NADPH + Ubiquinone-8 -> NADP+ + Ubiquinol-8 | cytosol | - | k141_26_13 | -
NAD transhydrogenase | NAD+ + NADPH -> NADH + NADP+ | cytosol | 1.6.1.1, 1.6.1.2, 1.6.1.3 | k141_67_47 or (k141_67_47 and k141_67_49) or (k141_67_47 and k141_67_48 and k141_67_49) | -
Polyphosphate kinase | ATP + Phosphate -> ADP + Diphosphate | cytosol | - | k141_30_10 or k141_39_19 | -
Polyphosphate kinase | ATP + Diphosphate -> ADP + Inorganic triphosphate | cytosol | - | k141_30_10 or k141_39_19 | -
Succinate dehyrdogenase | FADH2 + Ubiquinone-8 -> FAD + Ubiquinol-8 | cytosol | - | k141_46_28 | -
Succinate dehydrogenase (irreversible) | Ubiquinone-8 + Succinate -> Fumarate + Ubiquinol-8 | cytosol | - | k141_46_28 | -
Tetrathionate Dehydrogenase ubiquinone 8  periplasm | Ubiquinol-8 [cytosol] + Tetrathionate [periplasm] -> 2 H+ [periplasm] + Ubiquinone-8 [cytosol] + 2 Thiosulfate [periplasm] | several | - | - | -
NAD(P) transhydrogenase (periplasm) | 2 H+ [periplasm] + NADH [cytosol] + NADP+ [cytosol] -> 2 H+ [cytosol] + NAD+ [cytosol] + NADPH [cytosol] | several | 1.6.1.1 | k141_67_47 and k141_67_49 | -
Thioredoxin reductase (NADPH) | H+ + NADPH + Oxidized thioredoxin -> NADP+ + Reduced thioredoxin | cytosol | 1.6.4.5, 1.8.1.9 | k141_83_57 or k141_87_23 or k141_89_7 or (k141_83_57 and k141_87_23) | -

Genes: k141_50_66, k141_50_70, k141_50_72, k141_50_71, k141_84_1, k141_15_18, k141_80_35, k141_26_13, k141_67_47, k141_67_49, k141_67_48, k141_30_10, k141_39_19, k141_46_28, k141_83_57, k141_87_23, k141_89_7

Subsystem: Oxidative Phosphorylation